Fluorobenzoate degradation in Escherichia coli MP020980 2
Subsystem of AGORA2 Escherichia coli MP020980 2, a genome-scale metabolic model of Escherichia coli MP020980 2, version 2.01. It holds 3 reactions and 1 gene.

1. 3-fluorocyclohexadiene-cis,cis-1,2-diol-1-carboxylate:NAD+oxidoreductase (decarboxylating)
   3-Fluorocyclohexadiene-cis,cis-1,2-diol-1-carboxylate + NAD+ → 3-Fluorocatechol + CO2 + NADH  (cytosol)
   Genes: WP_000347652.1

2. 4-fluorocyclohexadiene-cis,cis-1,2-diol-1-carboxylate:NAD+oxidoreductase (decarboxylating)
   4-Fluorocyclohexadiene-cis,cis-1,2-diol-1-carboxylate + NAD+ ⇌ 4-Fluorocatechol + CO2 + NADH  (cytosol)
   Genes: WP_000347652.1

3. 5-Fluorocyclohexadiene-cis,cis-1,2-diol-1-carboxylate:NAD+oxidoreductase (decarboxylating)
   5-Fluorocyclohexadiene-cis,cis-1,2-diol-1-carboxylate + NAD+ ⇌ 4-Fluorocatechol + CO2 + NADH  (cytosol)
   Genes: WP_000347652.1